Path2Models BMID000000141727: Retinol metabolism
Organism: Escherichia coli O6:H1 (strain CFT073 / ATCC 700928 / UPEC)
2 reactions and 2 genes.
The model assigns no subsystems; reactions are grouped by the KEGG pathway of their KEGG reaction, so a group may be only a fragment of its pathway. Arrows are two-way because the pipeline did not curate directions.

- H(+) + NADH(2-) + retinal <-> all-trans-retinol + NAD(+) in the intracellular. retinol:NAD+ oxidoreductase (EC 1.1.1.1, 1.1.1.105), encoded by c0465 or c1911.
- H(+) + retinal + NADPH <-> all-trans-retinol + NADP(+) in the intracellular. retinol: NADP+ oxidoreductase (EC 1.1.1.-, 1.1.1.105, 1.1.1.300), encoded by c0465 or c1911.